Nucleotide metabolism - Cordyceps militaris
KEGG pathway cmt01232
Organism: Cordyceps militaris (Eukaryotes > Fungi > Ascomycetes > Sordariomycetes)
Projected from a reference pathway through KEGG orthologs, so not all of it need apply to this organism.
Class: Pathway map

Deoxyribonucleotide biosynthesis, ADP/GDP/CDP/UDP => dATP/dGTP/dCTP/dUTP (module M00053, complete in this genome)
(1) ADP => dADP. dADP + Thioredoxin disulfide + H2O <=> Thioredoxin + ADP (R02017, EC 1.17.4.1). Catalysed by ribonucleoside-diphosphate reductase subunit M1: CCM_01863; ribonucleoside-diphosphate reductase subunit M2: CCM_05761.
(2) dADP <=> dATP. ATP + dADP <=> ADP + dATP (R01137, EC 2.7.4.6). Catalysed by nucleoside-diphosphate kinase: CCM_07126.
(3) New starting compound: GDP => dGDP. dGDP + Thioredoxin disulfide + H2O <=> GDP + Thioredoxin (R02019, EC 1.17.4.1). Catalysed by ribonucleoside-diphosphate reductase subunit M1: CCM_01863; ribonucleoside-diphosphate reductase subunit M2: CCM_05761.
(4) dGDP <=> dGTP. ATP + dGDP <=> ADP + dGTP (R01857, EC 2.7.4.6). Catalysed by nucleoside-diphosphate kinase: CCM_07126.
(5) New starting compound: CDP => dCDP. dCDP + Thioredoxin disulfide + H2O <=> Thioredoxin + CDP (R02024, EC 1.17.4.1). Catalysed by ribonucleoside-diphosphate reductase subunit M1: CCM_01863; ribonucleoside-diphosphate reductase subunit M2: CCM_05761.
(6) dCDP <=> dCTP. ATP + dCDP <=> ADP + dCTP (R02326, EC 2.7.4.6). Catalysed by nucleoside-diphosphate kinase: CCM_07126.
(7) New starting compound: UDP <=> dUDP. dUDP + Thioredoxin disulfide + H2O <=> Thioredoxin + UDP (R02018, EC 1.17.4.1). Catalysed by ribonucleoside-diphosphate reductase subunit M1: CCM_01863; ribonucleoside-diphosphate reductase subunit M2: CCM_05761.
(8) dUDP <=> dUTP. ATP + dUDP <=> ADP + dUTP (R02331, EC 2.7.4.6). Catalysed by nucleoside-diphosphate kinase: CCM_07126.

Pyrimidine deoxyribonucleotide biosynthesis, UDP => dTTP (module M00938, complete in this genome)
(1) UDP <=> dUDP. Reaction R02018 (CCM_01863, CCM_05761), as in step 7 of module M00053.
(2) dUDP <=> dUTP. Reaction R02331 (CCM_07126), as in step 8 of module M00053.
(3) dUTP => dUMP. dUTP + H2O <=> dUMP + Diphosphate (R02100, EC 3.6.1.23). Catalysed by dUTP diphosphatase: CCM_05946.
(4) dUMP => dTMP. dUMP + 5,10-Methylenetetrahydrofolate <=> Dihydrofolate + dTMP (R02101, EC 2.1.1.45). Catalysed by thymidylate synthase: CCM_02881.
(5) dTMP => dTDP. ATP + dTMP <=> ADP + dTDP (R02094, EC 2.7.4.9). Catalysed by dTMP kinase: CCM_09396.
(6) dTDP <=> dTTP. ATP + dTDP <=> ADP + dTTP (R02093, EC 2.7.4.6). Catalysed by nucleoside-diphosphate kinase: CCM_07126.

Adenine ribonucleotide biosynthesis, IMP => ADP,ATP (module M00049, complete in this genome)
(1) IMP => N6-(1,2-Dicarboxyethyl)-AMP. GTP + IMP + L-Aspartate <=> GDP + Orthophosphate + N6-(1,2-Dicarboxyethyl)-AMP (R01135, EC 6.3.4.4). Catalysed by adenylosuccinate synthase: CCM_06768, CCM_07353.
(2) N6-(1,2-Dicarboxyethyl)-AMP => AMP. N6-(1,2-Dicarboxyethyl)-AMP <=> Fumarate + AMP (R01083, EC 4.3.2.2). Catalysed by adenylosuccinate lyase: CCM_05789.
(3) AMP <=> ADP. ATP + AMP <=> 2 ADP (R00127, EC 2.7.4.3). Catalysed by adenylate kinase: CCM_07479; adenylate kinase: CCM_03940. Alternatively: Nucleoside triphosphate + AMP <=> NDP + ADP (R00333, EC 2.7.4.10). Catalysed by nucleoside-triphosphate--adenylate kinase: CCM_04983.
(4) ADP <=> ATP. ATP + NDP <=> ADP + Nucleoside triphosphate (R00331, EC 2.7.4.6). Catalysed by nucleoside-diphosphate kinase: CCM_07126.

Guanine ribonucleotide biosynthesis, IMP => GDP,GTP (module M00050, complete in this genome)
(1) IMP => Xanthosine 5'-phosphate. IMP + NAD+ + H2O <=> Xanthosine 5'-phosphate + NADH + H+ (R01130, EC 1.1.1.205). Catalysed by IMP dehydrogenase: CCM_05418.
(2) Xanthosine 5'-phosphate => GMP. ATP + Xanthosine 5'-phosphate + Ammonia <=> AMP + Diphosphate + GMP (R01230, EC 6.3.5.2). Catalysed by GMP synthase (glutamine-hydrolysing): CCM_02731. Alternatively: ATP + Xanthosine 5'-phosphate + L-Glutamine + H2O <=> AMP + Diphosphate + GMP + L-Glutamate (R01231, EC 6.3.5.2). Catalysed by GMP synthase (glutamine-hydrolysing): CCM_02731.
(3) GMP <=> GDP. ATP + GMP <=> ADP + GDP (R00332, EC 2.7.4.8). Catalysed by guanylate kinase: CCM_00231, CCM_03107.
(4) GDP <=> GTP. ATP + GDP <=> ADP + GTP (R00330, EC 2.7.4.6). Catalysed by nucleoside-diphosphate kinase: CCM_07126.

Pyrimidine ribonucleotide biosynthesis, UMP => UDP/UTP,CDP/CTP (module M00052, complete in this genome)
(1) UMP <=> UDP. ATP + UMP <=> ADP + UDP (R00158, EC 2.7.4.14). Catalysed by UMP-CMP kinase: CCM_01353, CCM_02335.
(2) UDP <=> UTP. ATP + UDP <=> ADP + UTP (R00156, EC 2.7.4.6). Catalysed by nucleoside-diphosphate kinase: CCM_07126.
(3) UTP => CTP. ATP + UTP + Ammonia <=> ADP + Orthophosphate + CTP (R00571, EC 6.3.4.2). Catalysed by CTP synthase: CCM_03686. Alternatively: ATP + UTP + L-Glutamine + H2O <=> ADP + Orthophosphate + CTP + L-Glutamate (R00573, EC 6.3.4.2). Catalysed by CTP synthase: CCM_03686.
(4) CTP <=> CDP. ATP + CDP <=> ADP + CTP (R00570, EC 2.7.4.6). Catalysed by nucleoside-diphosphate kinase: CCM_07126.

Adenine ribonucleotide degradation, AMP => Urate (module M00958, partly present)
(1) AMP => IMP. AMP + H2O <=> IMP + Ammonia (R00181, EC 3.5.4.6). Catalysed by AMP deaminase: CCM_09680.
(2) IMP => Inosine. IMP + H2O <=> Inosine + Orthophosphate (R01126, EC 3.1.3.99, 3.1.3.-). Catalysed by IMP and pyridine-specific 5'-nucleotidase: CCM_06504.
(3) From the substrate of step 1: AMP => Adenosine. Reaction R00183. No gene is listed for this step.
(4) Adenosine => Inosine. Adenosine + H2O <=> Inosine + Ammonia (R01560, EC 3.5.4.4). Catalysed by adenosine deaminase CECR1: CCM_02911, CCM_07169.
(5) Inosine <=> Hypoxanthine. Reaction R01863. No gene is listed for this step.
(6) Hypoxanthine => Xanthine. Hypoxanthine + NAD+ + H2O <=> Xanthine + NADH + H+ (R01768, EC 1.17.1.4). Catalysed by xanthine dehydrogenase/oxidase: CCM_08980. Alternatively: Hypoxanthine + Oxygen + H2O <=> Xanthine + Hydrogen peroxide (R01769, EC 1.17.3.2). Catalysed by xanthine dehydrogenase/oxidase: CCM_08980.
(7) Xanthine => Urate. Xanthine + NAD+ + H2O <=> Urate + NADH + H+ (R02103, EC 1.17.1.4). Catalysed by xanthine dehydrogenase/oxidase: CCM_08980. Alternatively: Xanthine + H2O + Oxygen <=> Urate + Hydrogen peroxide (R02107, EC 1.17.3.2). Catalysed by xanthine dehydrogenase/oxidase: CCM_08980.

Further reactions
  Guanine => Xanthine. Guanine + H2O <=> Xanthine + Ammonia (R01676, EC 3.5.4.3). Catalysed by guanine deaminase: CCM_01454, CCM_02996.
  ADP => AMP. ADP + H2O <=> AMP + Orthophosphate (R00122, EC 3.6.1.5). Catalysed by Golgi apyrase: CCM_00441.
  Adenine <=> AMP. AMP + Diphosphate <=> Adenine + 5-Phospho-alpha-D-ribose 1-diphosphate (R00190, EC 2.4.2.7). Catalysed by adenine phosphoribosyltransferase: CCM_00088.
  GDP => GMP. GDP + H2O <=> GMP + Orthophosphate (R00328, EC 3.6.1.5). Catalysed by Golgi apyrase: CCM_00441.
  dGMP => Deoxyguanosine. dGMP + H2O <=> Deoxyguanosine + Orthophosphate (R01968, EC 3.1.3.89). Catalysed by 5'-deoxynucleotidase: CCM_09313.
  dGMP <=> dGDP. ATP + dGMP <=> ADP + dGDP (R02090, EC 2.7.4.8). Catalysed by guanylate kinase: CCM_00231, CCM_03107.
  CDP => CMP. CDP + H2O <=> CMP + Orthophosphate (R00514, EC 3.6.1.5). Catalysed by Golgi apyrase: CCM_00441.
  Uracil => UMP. UMP + Diphosphate <=> Uracil + 5-Phospho-alpha-D-ribose 1-diphosphate (R00966, EC 2.4.2.9). Catalysed by uracil phosphoribosyltransferase: CCM_02534, CCM_03945.
  Uridine => UMP. ATP + Uridine <=> ADP + UMP (R00964, EC 2.7.1.48). Catalysed by uridine kinase: CCM_00401.
  Uridine => UMP. GTP + Uridine <=> GDP + UMP (R00968, EC 2.7.1.48). Catalysed by uridine kinase: CCM_00401.
  Uridine => Uracil. Uridine + H2O <=> Uracil + D-Ribose (R01080, EC 3.2.2.3). Catalysed by uridine nucleosidase: CCM_09682.
  Cytidine => CMP. ATP + Cytidine <=> ADP + CMP (R00513, EC 2.7.1.48). Catalysed by uridine kinase: CCM_00401.
  CMP <=> CDP. ATP + CMP <=> ADP + CDP (R00512, EC 2.7.4.14). Catalysed by UMP-CMP kinase: CCM_01353, CCM_02335.
  Cytidine => CMP. GTP + Cytidine <=> GDP + CMP (R00517, EC 2.7.1.48). Catalysed by uridine kinase: CCM_00401.
  Cytidine => Uridine. Cytidine + H2O <=> Uridine + Ammonia (R01878, EC 3.5.4.5). Catalysed by cytidine deaminase: CCM_02297.
  dCMP => dUMP. dCMP + H2O <=> dUMP + Ammonia (R01663, EC 3.5.4.12). Catalysed by dCMP deaminase: CCM_00279.
  dUMP => dUDP. ATP + dUMP <=> ADP + dUDP (R02098, EC 2.7.4.9). Catalysed by dTMP kinase: CCM_09396.
  dUMP => Deoxyuridine. dUMP + H2O <=> Deoxyuridine + Orthophosphate (R02102, EC 3.1.3.89). Catalysed by 5'-deoxynucleotidase: CCM_09313.
  dCMP => Deoxycytidine. dCMP + H2O <=> Deoxycytidine + Orthophosphate (R01664, EC 3.1.3.89). Catalysed by 5'-deoxynucleotidase: CCM_09313.
  dCMP <=> dCDP. ATP + dCMP <=> ADP + dCDP (R01665, EC 2.7.4.14). Catalysed by UMP-CMP kinase: CCM_01353, CCM_02335.
  Deoxycytidine => Deoxyuridine. Deoxycytidine + H2O <=> Deoxyuridine + Ammonia (R02485, EC 3.5.4.5). Catalysed by cytidine deaminase: CCM_02297.
  dTMP => Thymidine. dTMP + H2O <=> Thymidine + Orthophosphate (R01569, EC 3.1.3.89). Catalysed by 5'-deoxynucleotidase: CCM_09313.
  dTDP => dTMP. dTDP + H2O <=> dTMP + Orthophosphate (R02092, EC 3.6.1.5). Catalysed by Golgi apyrase: CCM_00441.
  dTTP => dTDP. dTTP + H2O <=> dTDP + Orthophosphate (R02095, EC 3.6.1.5). Catalysed by Golgi apyrase: CCM_00441.
  dTTP => dTMP. dTTP + H2O <=> dTMP + Diphosphate (R11323, EC 3.6.1.-). Catalysed by nucleoside triphosphate pyrophosphatase: CCM_00107.
  Adenosine <=> AMP. ATP + Adenosine <=> ADP + AMP (R00185, EC 2.7.1.20). Catalysed by adenosine kinase: CCM_02716.
  ATP => ADP. ATP + H2O <=> ADP + Orthophosphate (R00086, EC 3.6.1.5). Catalysed by Golgi apyrase: CCM_00441.
  GTP => GDP. GTP + H2O <=> GDP + Orthophosphate (R00335, EC 3.6.1.5). Catalysed by Golgi apyrase: CCM_00441.
  UTP => UDP. UTP + H2O <=> UDP + Orthophosphate (R00159, EC 3.6.1.5). Catalysed by Golgi apyrase: CCM_00441.
  UTP => UMP. UTP + H2O <=> UMP + Diphosphate (R00662, EC 3.6.1.-). Catalysed by nucleoside triphosphate pyrophosphatase: CCM_00107.
  CTP => CMP. CTP + H2O <=> CMP + Diphosphate (R00515, EC 3.6.1.-). Catalysed by nucleoside triphosphate pyrophosphatase: CCM_00107.
  CTP => CDP. CTP + H2O <=> CDP + Orthophosphate (R00569, EC 3.6.1.5). Catalysed by Golgi apyrase: CCM_00441.
  XTP => Xanthosine 5'-phosphate. XTP + H2O <=> Xanthosine 5'-phosphate + Diphosphate (R02720, EC 3.6.1.66). Catalysed by XTP/dITP diphosphohydrolase: CCM_03944.
  dIDP <=> dITP. ATP + dIDP <=> ADP + dITP (R03530, EC 2.7.4.6). Catalysed by nucleoside-diphosphate kinase: CCM_07126.
  dITP => 2'-Deoxyinosine 5'-phosphate. dITP + H2O <=> 2'-Deoxyinosine 5'-phosphate + Diphosphate (R03531, EC 3.6.1.66). Catalysed by XTP/dITP diphosphohydrolase: CCM_03944.
  2'-Deoxyinosine 5'-phosphate => Deoxyinosine. 2'-Deoxyinosine 5'-phosphate + H2O <=> Deoxyinosine + Orthophosphate (R12958, EC 3.1.3.89). Catalysed by 5'-deoxynucleotidase: CCM_09313.
  ITP => IDP. ITP + H2O <=> IDP + Orthophosphate (R00719, EC 3.6.1.5). Catalysed by Golgi apyrase: CCM_00441.
  IDP <=> ITP. ATP + IDP <=> ADP + ITP (R00722, EC 2.7.4.6). Catalysed by nucleoside-diphosphate kinase: CCM_07126.
  IDP => IMP. IDP + H2O <=> IMP + Orthophosphate (R00961, EC 3.6.1.5). Catalysed by Golgi apyrase: CCM_00441.
  dAMP <=> dADP. ATP + dAMP <=> ADP + dADP (R01547, EC 2.7.4.3). Catalysed by adenylate kinase: CCM_07479; adenylate kinase: CCM_03940.
  dAMP => Deoxyadenosine. dAMP + H2O <=> Deoxyadenosine + Orthophosphate (R02088, EC 3.1.3.89). Catalysed by 5'-deoxynucleotidase: CCM_09313.
  Deoxyadenosine => Deoxyinosine. Deoxyadenosine + H2O <=> Deoxyinosine + Ammonia (R02556, EC 3.5.4.4). Catalysed by adenosine deaminase CECR1: CCM_02911, CCM_07169.

Modules complete in this genome
  Adenine ribonucleotide biosynthesis, IMP => ADP,ATP (M00049)
  Guanine ribonucleotide biosynthesis, IMP => GDP,GTP (M00050)
  Pyrimidine ribonucleotide biosynthesis, UMP => UDP/UTP,CDP/CTP (M00052)
  Deoxyribonucleotide biosynthesis, ADP/GDP/CDP/UDP => dATP/dGTP/dCTP/dUTP (M00053)
  Pyrimidine deoxyribonucleotide biosynthesis, UDP => dTTP (M00938)
